# Flagellar assembly - Streptomyces sp. RPA4-2
KEGG pathway srpz02040
Organism: Streptomyces sp. RPA4-2 (Prokaryotes > Bacteria > Actinomycetota > Streptomyces)
Projected from a reference pathway through KEGG orthologs, so not all of it need apply to this organism.
Class: Cellular Processes > Cell motility

[Genes]
- HEP85_13645: RNA polymerase sigma factor [K03086]
- HEP85_29585: RNA polymerase sigma factor [K03086]
- whiG (HEP85_28645): (GenBank) RNA polymerase sigma factor WhiG [K02405]
